ethylene glycol biosynthesis (engineered) in an organism or community that the file does not name
Subsystem of AC (cumbof/muODE), a genome-scale metabolic model of an organism or community that the file does not name. It holds 6 reactions and 18 genes.

reaction | equation | compartment | EC | gene rule | PMID
rxn00536_c0: Ethanol:NADP+ oxidoreductase | NADP + Ethanol <-> H+ + NADPH + Acetaldehyde | cytosol | 1.1.1.2 | CP102254_1_1132 or CP102254_1_1164 or CP102254_1_1428 or CP102254_1_1535 or CP102254_1_157 or CP102254_1_1631 or CP102254_1_1654 or CP102254_1_1861 or CP102254_1_2039 or CP102254_1_2366 or CP102254_1_3320 or CP102254_1_369 or CP102254_1_658 | -
rxn00765_c0: Glycerol:NADP+ oxidoreductase | NADP + Glycerol <-> H+ + NADPH + D-Glyceraldehyde | cytosol | 1.1.1.2 | CP102254_1_1132 or CP102254_1_1164 or CP102254_1_1428 or CP102254_1_1535 or CP102254_1_157 or CP102254_1_1631 or CP102254_1_1654 or CP102254_1_1861 or CP102254_1_2039 or CP102254_1_2366 or CP102254_1_2567 or CP102254_1_3108 or CP102254_1_3320 or CP102254_1_369 or CP102254_1_658 or CP102254_1_817 | -
rxn01609_c0: (R)-Mevalonate:NADP+ oxidoreductase | NADPH + Mevaldate -> NADP + Mevalonic acid | cytosol | 1.1.1.2 | CP102254_1_1132 or CP102254_1_1164 or CP102254_1_1428 or CP102254_1_1535 or CP102254_1_157 or CP102254_1_1631 or CP102254_1_1654 or CP102254_1_1861 or CP102254_1_2039 or CP102254_1_2366 or CP102254_1_3320 or CP102254_1_369 or CP102254_1_658 | -
rxn01753_c0: D-Xylonate hydro-lyase | D-Xylonate -> H2O + 2-Dehydro-3-deoxy-D-xylonate | cytosol | 4.2.1.82 | CP102254_1_1989 or CP102254_1_403 | -
rxn01939_c0: indole-3-ethanol:NADP+ oxidoreductase | NADP + Tryptophol <-> H+ + NADPH + Indoleacetaldehyde | cytosol | 1.1.1.2 | CP102254_1_1132 or CP102254_1_1164 or CP102254_1_1428 or CP102254_1_1535 or CP102254_1_157 or CP102254_1_1631 or CP102254_1_1654 or CP102254_1_1861 or CP102254_1_2039 or CP102254_1_2366 or CP102254_1_3320 or CP102254_1_369 or CP102254_1_658 | -
rxn03546_c0: 6-Hydroxyhexanoate:NADP+ oxidoreductase | NADP + 6-Hydroxyhexanoate <-> H+ + NADPH + 6-Oxohexanoate | cytosol | 1.1.1.2 | CP102254_1_1132 or CP102254_1_1164 or CP102254_1_1428 or CP102254_1_1535 or CP102254_1_157 or CP102254_1_1631 or CP102254_1_1654 or CP102254_1_1861 or CP102254_1_2039 or CP102254_1_2366 or CP102254_1_3320 or CP102254_1_369 or CP102254_1_658 | -